MGYG000314960.gff (ParkinsonLab/ChickenGIT_modeling): 4-nitrophenol degradation I
Organism: an organism or community that the file does not name
4 reactions and 1 gene.

- H2O + NAD + 4-Hydroxymuconic semialdehyde -> 2 H+ + NADH + Maleylacetate in the cytosol. 4-Hydroxymuconic-semialdehyde:NAD+ oxidoreductase (EC 1.2.1.61), encoded by MGYG000314960_4_14724_16154.
- H+ + NADH + Maleylacetate -> NAD + 3-Oxoadipate in the cytosol. 3-oxoadipate:NAD+ oxidoreductase (EC 1.3.1.32), encoded by MGYG000314960_4_14724_16154.
- H+ + NADPH + Maleylacetate -> NADP + 3-Oxoadipate in the cytosol. 3-oxoadipate:NADP+ oxidoreductase (EC 1.3.1.32), encoded by MGYG000314960_4_14724_16154.
- H+ + NADH + 5-Methylmaleylacetate -> NAD + 2-Methyl-3-oxoadipate in the cytosol. maleylacetate reductase (EC 1.3.1.32), encoded by MGYG000314960_4_14724_16154.